One subsystem of AGORA2 Lactobacillus vaginalis ATCC 49540, a genome-scale metabolic model of Lactobacillus vaginalis ATCC 49540, version 2.01: 105 reactions and 8 genes.
Reactions are grouped by the subsystem they have in other AGORA2 strains.

reaction | equation | compartment | EC | gene rule | PMID
3-oxoacyl-[acyl-carrier-protein] synthase (n-C12:1) | cis-dec-3-enoyl-[acyl-carrier protein] (n-C10:1) + proton + Malonyl-[acyl-carrier protein] => 3-oxo-cis-dodec-5-enoyl-[acyl-carrier protein] + acyl carrier protein + Carbon dioxide | cytoplasm | 2.3.1.41 | - | -
acyl-[acyl-carrier-protein] synthetase  (n-C18:0) | acyl carrier protein + ATP + octadecanoate (n-C18:0) => AMP + Octadecanoyl-ACP (n-C18:0ACP) + Diphosphate | cytoplasm | 6.2.1.20 | - | -
3-oxoacyl-[acyl-carrier-protein] synthase (n-C16:1) | proton + Malonyl-[acyl-carrier protein] + cis-tetradec-7-enoyl-[acyl-carrier protein] (n-C14:1) => 3-oxo-cis-palm-9-eoyl-[acyl-carrier protein] + acyl carrier protein + Carbon dioxide | cytoplasm | 2.3.1.41 | - | -
3-oxoacyl-[acyl-carrier-protein] synthase (n-C18:1) | proton + cis-hexadec-9-enoyl-[acyl-carrier protein] (n-C16:1) + Malonyl-[acyl-carrier protein] => 3-oxo-cis-vacc-11-enoyl-[acyl-carrier protein] + acyl carrier protein + Carbon dioxide | cytoplasm | 2.3.1.41 | - | -
2-methylpropionyl-ACPmalonyl-[acyl-carrier-protein] C-acyltransferase (decarboxylating) | 2-methylpropionyl-ACP,isobutyryl-ACP + proton + Malonyl-[acyl-carrier protein] => 4-methyl-3-oxo-pentanoyl-ACP + acyl carrier protein + Carbon dioxide | cytoplasm | 2.3.1.41 | g.2018.peg.1015 and g.2018.peg.1263 | -
4-methyl-3-oxo-pentanoyl-ACPNADP+ oxidoreductase | 4-methyl-3-oxo-pentanoyl-ACP + proton + Nicotinamide adenine dinucleotide phosphate - reduced <=> 4-methyl-3-hydroxy-pentanoyl-ACP + Nicotinamide adenine dinucleotide phosphate | cytoplasm | 1.1.1.100 | g.2018.peg.920 or g.2018.peg.1367 | -
3-methylbutanoyl-ACPmalonyl-[acyl-carrier-protein] C-acyltransferase (decarboxylating) | 3-methylbutanoyl-ACP,isovaleryl-ACP + proton + Malonyl-[acyl-carrier protein] => 5-methyl-3-oxo-hexanoyl-ACP + acyl carrier protein + Carbon dioxide | cytoplasm | 2.3.1.41 | g.2018.peg.1015 and g.2018.peg.1263 | -
5-methyl-3-oxo-hexanoyl-ACPNADP+ oxidoreductase | 5-methyl-3-oxo-hexanoyl-ACP + proton + Nicotinamide adenine dinucleotide phosphate - reduced <=> 5-methyl-3-hydroxy-hexanoyl-ACP + Nicotinamide adenine dinucleotide phosphate | cytoplasm | 1.1.1.100 | g.2018.peg.1367 or g.2018.peg.920 | -
5-methyl-3-hydroxy-hexanoyl-ACP hydro-lyase | 5-methyl-3-hydroxy-hexanoyl-ACP => 5-methyl-trans-hex-2-enoyl-ACP + Water | cytoplasm | 4.2.1.59 | - | -
5-methyl-trans-hex-2-enoyl-ACPNAD+ oxidoreductase (A-specific) | 5-methyl-trans-hex-2-enoyl-ACP + proton + Nicotinamide adenine dinucleotide - reduced => 5-methyl-hexanoyl-ACP + Nicotinamide adenine dinucleotide | cytoplasm | 1.3.1.9 | g.2018.peg.1610 | -
5-methyl-hexanoyl-ACPmalonyl-[acyl-carrier-protein] C-acyltransferase (decarboxylating) | 5-methyl-hexanoyl-ACP + proton + Malonyl-[acyl-carrier protein] => 7-methyl-3-oxo-octanoyl-ACP + acyl carrier protein + Carbon dioxide | cytoplasm | 2.3.1.41 | g.2018.peg.1015 and g.2018.peg.1263 | -
7-methyl-3-oxo-octanoyl-ACPNADP+ oxidoreductase | 7-methyl-3-oxo-octanoyl-ACP + proton + Nicotinamide adenine dinucleotide phosphate - reduced <=> 7-methyl-3-hydroxy-octanoyl-ACP + Nicotinamide adenine dinucleotide phosphate | cytoplasm | 1.1.1.100 | g.2018.peg.920 or g.2018.peg.1367 | -
7-methyl-3-hydroxy-octanoyl-ACP hydro-lyase | 7-methyl-3-hydroxy-octanoyl-ACP => 7-methyl-trans-oct-2-enoyl-ACP + Water | cytoplasm | 4.2.1.59 | - | -
7-methyl-trans-oct-2-enoyl-ACPNAD+ oxidoreductase (A-specific) | 7-methyl-trans-oct-2-enoyl-ACP + proton + Nicotinamide adenine dinucleotide - reduced => 7-methyl-octanoyl-ACP + Nicotinamide adenine dinucleotide | cytoplasm | 1.3.1.9 | g.2018.peg.1610 | -
7-methyl-octanoyl-ACPmalonyl-[acyl-carrier-protein] C-acyltransferase (decarboxylating) | 7-methyl-octanoyl-ACP + proton + Malonyl-[acyl-carrier protein] => 9-methyl-3-oxo-decanoyl-ACP + acyl carrier protein + Carbon dioxide | cytoplasm | 2.3.1.41 | g.2018.peg.1015 and g.2018.peg.1263 | -
9-methyl-3-oxo-decanoyl-ACPNADP+ oxidoreductase | 9-methyl-3-oxo-decanoyl-ACP + proton + Nicotinamide adenine dinucleotide phosphate - reduced <=> 9-methyl-3-hydroxy-decanoyl-ACP + Nicotinamide adenine dinucleotide phosphate | cytoplasm | 1.1.1.100 | g.2018.peg.920 or g.2018.peg.1367 | -
9-methyl-3-hydroxy-decanoyl-ACP hydro-lyase | 9-methyl-3-hydroxy-decanoyl-ACP => 9-methyl-trans-dec-2-enoyl-ACP + Water | cytoplasm | 4.2.1.59 | - | -
9-methyl-trans-dec-2-enoyl-ACPNAD+ oxidoreductase (A-specific) | 9-methyl-trans-dec-2-enoyl-ACP + proton + Nicotinamide adenine dinucleotide - reduced => 9-methyl-decanoyl-ACP + Nicotinamide adenine dinucleotide | cytoplasm | 1.3.1.9 | g.2018.peg.1610 | -
9-methyl-decanoyl-ACPmalonyl-[acyl-carrier-protein] C-acyltransferase (decarboxylating) | 9-methyl-decanoyl-ACP + proton + Malonyl-[acyl-carrier protein] => 11-methyl-3-oxo-dodecanoyl-ACP + acyl carrier protein + Carbon dioxide | cytoplasm | 2.3.1.41 | g.2018.peg.1263 and g.2018.peg.1015 | -
11-methyl-3-oxo-dodecanoyl-ACPNADP+ oxidoreductase | 11-methyl-3-oxo-dodecanoyl-ACP + proton + Nicotinamide adenine dinucleotide phosphate - reduced <=> 11-methyl-3-hydroxy-dodecanoyl-ACP + Nicotinamide adenine dinucleotide phosphate | cytoplasm | 1.1.1.100 | g.2018.peg.920 or g.2018.peg.1367 | -
11-methyl-3-hydroxy-dodecanoyl-ACP hydro-lyase | 11-methyl-3-hydroxy-dodecanoyl-ACP => 11-methyl-trans-dodec-2-enoyl-ACP + Water | cytoplasm | 4.2.1.59 | - | -
11-methyl-trans-dodec-2-enoyl-ACPNAD+ oxidoreductase (A-specific) | 11-methyl-trans-dodec-2-enoyl-ACP + proton + Nicotinamide adenine dinucleotide - reduced => 11-methyl-dodecanoyl-ACP + Nicotinamide adenine dinucleotide | cytoplasm | 1.3.1.9 | g.2018.peg.1610 | -
11-methyl-dodecanoyl-ACPmalonyl-[acyl-carrier-protein] C-acyltransferase (decarboxylating) | 11-methyl-dodecanoyl-ACP + proton + Malonyl-[acyl-carrier protein] => 13-methyl-3-oxo-tetra-decanoyl-ACP + acyl carrier protein + Carbon dioxide | cytoplasm | 2.3.1.41 | g.2018.peg.1015 and g.2018.peg.1263 | -
13-methyl-3-oxo-tetra-decanoyl-ACPNADP+ oxidoreductase | 13-methyl-3-oxo-tetra-decanoyl-ACP + proton + Nicotinamide adenine dinucleotide phosphate - reduced <=> 13-methyl-3-hydroxy-tetra-decanoyl-ACP + Nicotinamide adenine dinucleotide phosphate | cytoplasm | 1.1.1.100 | g.2018.peg.920 or g.2018.peg.1367 | -
13-methyl-3-hydroxy-tetra-decanoyl-ACP hydro-lyase | 13-methyl-3-hydroxy-tetra-decanoyl-ACP => 13-methyl-trans-tetra-dec-2-enoyl-ACP + Water | cytoplasm | 4.2.1.59 | - | -
13-methyl-trans-tetra-dec-2-enoyl-ACPNAD+ oxidoreductase (A-specific) | 13-methyl-trans-tetra-dec-2-enoyl-ACP + proton + Nicotinamide adenine dinucleotide - reduced => 13-methyl-tetra-decanoyl-ACP + Nicotinamide adenine dinucleotide | cytoplasm | 1.3.1.9 | g.2018.peg.1610 | -
13-methyl-tetra-decanoyl-ACPmalonyl-[acyl-carrier-protein] C-acyltransferase (decarboxylating) | 13-methyl-tetra-decanoyl-ACP + proton + Malonyl-[acyl-carrier protein] => 15-methyl-3-oxo-hexa-decanoyl-ACP + acyl carrier protein + Carbon dioxide | cytoplasm | 2.3.1.41 | g.2018.peg.1263 and g.2018.peg.1015 | -
15-methyl-3-oxo-hexa-decanoyl-ACPNADP+ oxidoreductase | 15-methyl-3-oxo-hexa-decanoyl-ACP + proton + Nicotinamide adenine dinucleotide phosphate - reduced <=> 15-methyl-3-hydroxy-hexa-decanoyl-ACP + Nicotinamide adenine dinucleotide phosphate | cytoplasm | 1.1.1.100 | g.2018.peg.920 or g.2018.peg.1367 | -
15-methyl-3-hydroxy-hexa-decanoyl-ACP hydro-lyase | 15-methyl-3-hydroxy-hexa-decanoyl-ACP => 15-methyl-trans-hexa-dec-2-enoyl-ACP + Water | cytoplasm | 4.2.1.59 | - | -
15-methyl-trans-hexa-dec-2-enoyl-ACPNAD+ oxidoreductase (A-specific) | 15-methyl-trans-hexa-dec-2-enoyl-ACP + proton + Nicotinamide adenine dinucleotide - reduced => 15-methyl-hexa-decanoyl-ACP + Nicotinamide adenine dinucleotide | cytoplasm | 1.3.1.9 | g.2018.peg.1610 | -
4-methyl-3-oxo-hexanoyl-ACPmalonyl-[acyl-carrier-protein] C-acyltransferase (decarboxylating) | 2-methylbutanoyl-ACP,2-methylbutyryl-ACP + proton + Malonyl-[acyl-carrier protein] => 4-methyl-3-oxo-hexanoyl-ACP + acyl carrier protein + Carbon dioxide | cytoplasm | 2.3.1.41 | g.2018.peg.1263 and g.2018.peg.1015 | -
4-methyl-3-oxo-hexanoyl-ACPNADP+ oxidoreductase | 4-methyl-3-oxo-hexanoyl-ACP + proton + Nicotinamide adenine dinucleotide phosphate - reduced <=> 4-methyl-3-hydroxy-hexanoyl-ACP + Nicotinamide adenine dinucleotide phosphate | cytoplasm | 1.1.1.100 | g.2018.peg.1367 or g.2018.peg.920 | -
4-methyl-3-hydroxy-hexanoyl-ACP hydro-lyase | 4-methyl-3-hydroxy-hexanoyl-ACP => 4-methyl-trans-hex-2-enoyl-ACP + Water | cytoplasm | 4.2.1.59 | - | -
4-methyl-trans-hex-2-enoyl-ACPNAD+ oxidoreductase (A-specific) | 4-methyl-trans-hex-2-enoyl-ACP + proton + Nicotinamide adenine dinucleotide - reduced => 4-methyl-hexanoyl-ACP + Nicotinamide adenine dinucleotide | cytoplasm | 1.3.1.9 | g.2018.peg.1610 | -
4-methyl-hexanoyl-ACPmalonyl-[acyl-carrier-protein] C-acyltransferase (decarboxylating) | 4-methyl-hexanoyl-ACP + proton + Malonyl-[acyl-carrier protein] => 6-methyl-3-oxo-octanoyl-ACP + acyl carrier protein + Carbon dioxide | cytoplasm | 2.3.1.41 | g.2018.peg.1015 and g.2018.peg.1263 | -
6-methyl-3-oxo-octanoyl-ACPNADP+ oxidoreductase | 6-methyl-3-oxo-octanoyl-ACP + proton + Nicotinamide adenine dinucleotide phosphate - reduced <=> 6-methyl-3-hydroxy-octanoyl-ACP + Nicotinamide adenine dinucleotide phosphate | cytoplasm | 1.1.1.100 | g.2018.peg.1367 or g.2018.peg.920 | -
6-methyl-3-hydroxy-octanoyl-ACP hydro-lyase | 6-methyl-3-hydroxy-octanoyl-ACP => 6-methyl-trans-oct-2-enoyl-ACP + Water | cytoplasm | 4.2.1.59 | - | -
6-methyl-trans-oct-2-enoyl-ACPNAD+ oxidoreductase (A-specific) | 6-methyl-trans-oct-2-enoyl-ACP + proton + Nicotinamide adenine dinucleotide - reduced => 6-methyl-octanoyl-ACP + Nicotinamide adenine dinucleotide | cytoplasm | 1.3.1.9 | g.2018.peg.1610 | -
6-methyl-octanoyl-ACPmalonyl-[acyl-carrier-protein] C-acyltransferase (decarboxylating) | 6-methyl-octanoyl-ACP + proton + Malonyl-[acyl-carrier protein] => 8-methyl-3-oxo-decanoyl-ACP + acyl carrier protein + Carbon dioxide | cytoplasm | 2.3.1.41 | g.2018.peg.1263 and g.2018.peg.1015 | -
8-methyl-3-oxo-decanoyl-ACPNADP+ oxidoreductase | 8-methyl-3-oxo-decanoyl-ACP + proton + Nicotinamide adenine dinucleotide phosphate - reduced <=> 8-methyl-3-hydroxy-decanoyl-ACP + Nicotinamide adenine dinucleotide phosphate | cytoplasm | 1.1.1.100 | g.2018.peg.1367 or g.2018.peg.920 | -
8-methyl-3-hydroxy-decanoyl-ACP hydro-lyase | 8-methyl-3-hydroxy-decanoyl-ACP => 8-methyl-trans-dec-2-enoyl-ACP + Water | cytoplasm | 4.2.1.59 | - | -
8-methyl-trans-dec-2-enoyl-ACPNAD+ oxidoreductase (A-specific) | 8-methyl-trans-dec-2-enoyl-ACP + proton + Nicotinamide adenine dinucleotide - reduced => 8-methyl-decanoyl-ACP + Nicotinamide adenine dinucleotide | cytoplasm | 1.3.1.9 | g.2018.peg.1610 | -
8-methyl-decanoyl-ACPmalonyl-[acyl-carrier-protein] C-acyltransferase (decarboxylating) | 8-methyl-decanoyl-ACP + proton + Malonyl-[acyl-carrier protein] => 10-methyl-3-oxo-dodecanoyl-ACP + acyl carrier protein + Carbon dioxide | cytoplasm | 2.3.1.41 | g.2018.peg.1263 and g.2018.peg.1015 | -
10-methyl-3-oxo-dodecanoyl-ACPNADP+ oxidoreductase | 10-methyl-3-oxo-dodecanoyl-ACP + proton + Nicotinamide adenine dinucleotide phosphate - reduced <=> 10-methyl-3-hydroxy-dodecanoyl-ACP + Nicotinamide adenine dinucleotide phosphate | cytoplasm | 1.1.1.100 | g.2018.peg.920 or g.2018.peg.1367 | -
10-methyl-3-hydroxy-dodecanoyl-ACP hydro-lyase | 10-methyl-3-hydroxy-dodecanoyl-ACP => 10-methyl-trans-dodec-2-enoyl-ACP + Water | cytoplasm | 4.2.1.59 | - | -
10-methyl-trans-dodec-2-enoyl-ACPNAD+ oxidoreductase (A-specific) | 10-methyl-trans-dodec-2-enoyl-ACP + proton + Nicotinamide adenine dinucleotide - reduced => 10-methyl-dodecanoyl-ACP + Nicotinamide adenine dinucleotide | cytoplasm | 1.3.1.9 | g.2018.peg.1610 | -
10-methyl-dodecanoyl-ACPmalonyl-[acyl-carrier-protein] C-acyltransferase (decarboxylating) | 10-methyl-dodecanoyl-ACP + proton + Malonyl-[acyl-carrier protein] => 12-methyl-3-oxo-tetra-decanoyl-ACP + acyl carrier protein + Carbon dioxide | cytoplasm | 2.3.1.41 | g.2018.peg.1263 and g.2018.peg.1015 | -
12-methyl-3-oxo-tetra-decanoyl-ACPNADP+ oxidoreductase | 12-methyl-3-oxo-tetra-decanoyl-ACP + proton + Nicotinamide adenine dinucleotide phosphate - reduced <=> 12-methyl-3-hydroxy-tetra-decanoyl-ACP + Nicotinamide adenine dinucleotide phosphate | cytoplasm | 1.1.1.100 | g.2018.peg.920 or g.2018.peg.1367 | -
12-methyl-3-hydroxy-tetra-decanoyl-ACP hydro-lyase | 12-methyl-3-hydroxy-tetra-decanoyl-ACP => 12-methyl-trans-tetra-dec-2-enoyl-ACP + Water | cytoplasm | 4.2.1.59 | - | -
12-methyl-trans-tetra-dec-2-enoyl-ACPNAD+ oxidoreductase (A-specific) | 12-methyl-trans-tetra-dec-2-enoyl-ACP + proton + Nicotinamide adenine dinucleotide - reduced => 12-methyl-tetra-decanoyl-ACP + Nicotinamide adenine dinucleotide | cytoplasm | 1.3.1.9 | g.2018.peg.1610 | -
12-methyl-tetra-decanoyl-ACPmalonyl-[acyl-carrier-protein] C-acyltransferase (decarboxylating) | 12-methyl-tetra-decanoyl-ACP + proton + Malonyl-[acyl-carrier protein] => 14-methyl-3-oxo-hexa-decanoyl-ACP + acyl carrier protein + Carbon dioxide | cytoplasm | 2.3.1.41 | g.2018.peg.1015 and g.2018.peg.1263 | -
14-methyl-3-oxo-hexa-decanoyl-ACPNADP+ oxidoreductase | 14-methyl-3-oxo-hexa-decanoyl-ACP + proton + Nicotinamide adenine dinucleotide phosphate - reduced <=> 14-methyl-3-hydroxy-hexa-decanoyl-ACP + Nicotinamide adenine dinucleotide phosphate | cytoplasm | 1.1.1.100 | g.2018.peg.1367 or g.2018.peg.920 | -
14-methyl-3-hydroxy-hexa-decanoyl-ACP hydro-lyase | 14-methyl-3-hydroxy-hexa-decanoyl-ACP => 14-methyl-trans-hexa-dec-2-enoyl-ACP + Water | cytoplasm | 4.2.1.59 | - | -
14-methyl-trans-hexa-dec-2-enoyl-ACPNAD+ oxidoreductase (A-specific) | 14-methyl-trans-hexa-dec-2-enoyl-ACP + proton + Nicotinamide adenine dinucleotide - reduced => 14-methyl-hexa-decanoyl-ACP + Nicotinamide adenine dinucleotide | cytoplasm | 1.3.1.9 | g.2018.peg.1610 | -
enoyl-[acyl-carrier-protein] reductase (NADH) (n-C10:0) | proton + Nicotinamide adenine dinucleotide - reduced + trans-Dec-2-enoyl-[acyl-carrier protein] => Decanoyl-ACP (n-C10:0ACP) + Nicotinamide adenine dinucleotide | cytoplasm | 1.3.1.9 | g.2018.peg.1610 | -
3-oxoacyl-[acyl-carrier-protein] synthase (n-C12:0) | Decanoyl-ACP (n-C10:0ACP) + proton + Malonyl-[acyl-carrier protein] => 3-Oxododecanoyl-[acyl-carrier protein] + acyl carrier protein + Carbon dioxide | cytoplasm | 2.3.1.41 | g.2018.peg.1263 and g.2018.peg.1015 | -
3-oxoacyl-[acyl-carrier-protein] reductase (n-C12:0) | 3-Oxododecanoyl-[acyl-carrier protein] + proton + Nicotinamide adenine dinucleotide phosphate - reduced <=> (R)-3-Hydroxydodecanoyl-[acyl-carrier protein] + Nicotinamide adenine dinucleotide phosphate | cytoplasm | 1.1.1.100 | g.2018.peg.920 or g.2018.peg.1367 | -
10-methyl-trans-undec-2-enoyl-ACPNAD+ oxidoreductase (A-specific) | 10-methyl-trans-undec-2-enoyl-ACP + proton + Nicotinamide adenine dinucleotide - reduced => 10-methyl-undecanoyl-ACP + Nicotinamide adenine dinucleotide | cytoplasm | 1.3.1.9 | g.2018.peg.1610 | -
10-methyl-undecanoyl-ACPmalonyl-[acyl-carrier-protein] C-acyltransferase (decarboxylating) | 10-methyl-undecanoyl-ACP + proton + Malonyl-[acyl-carrier protein] => 12-methyl-3-oxo-tridecanoyl-ACP + acyl carrier protein + Carbon dioxide | cytoplasm | 2.3.1.41 | g.2018.peg.1015 and g.2018.peg.1263 | -
12-methyl-3-oxo-tridecanoyl-ACPNADP+ oxidoreductase | 12-methyl-3-oxo-tridecanoyl-ACP + proton + Nicotinamide adenine dinucleotide phosphate - reduced <=> 12-methyl-3-hydroxy-tridecanoyl-ACP + Nicotinamide adenine dinucleotide phosphate | cytoplasm | 1.1.1.100 | g.2018.peg.1367 or g.2018.peg.920 | -
enoyl-[acyl-carrier-protein] reductase (NADH) (n-C12:0) | proton + Nicotinamide adenine dinucleotide - reduced + trans-Dodec-2-enoyl-[acyl-carrier protein] => Dodecanoyl-ACP (n-C12:0ACP) + Nicotinamide adenine dinucleotide | cytoplasm | 1.3.1.9 | g.2018.peg.1610 | -
3-oxoacyl-[acyl-carrier-protein] synthase (n-C14:0) | Dodecanoyl-ACP (n-C12:0ACP) + proton + Malonyl-[acyl-carrier protein] => 3-Oxotetradecanoyl-[acyl-carrier protein] + acyl carrier protein + Carbon dioxide | cytoplasm | 2.3.1.41 | g.2018.peg.1015 and g.2018.peg.1263 | -
3-oxoacyl-[acyl-carrier-protein] reductase (n-C14:0) | 3-Oxotetradecanoyl-[acyl-carrier protein] + proton + Nicotinamide adenine dinucleotide phosphate - reduced <=> (R)-3-Hydroxytetradecanoyl-[acyl-carrier protein] + Nicotinamide adenine dinucleotide phosphate | cytoplasm | 1.1.1.100 | g.2018.peg.1367 or g.2018.peg.920 | -
enoyl-[acyl-carrier-protein] reductase (NADH) (n-C12:1) | proton + Nicotinamide adenine dinucleotide - reduced + trans-3-cis-5-dodecenoyl-[acyl-carrier protein] => cis-dodec-5-enoyl-[acyl-carrier protein] (n-C12:1) + Nicotinamide adenine dinucleotide | cytoplasm | 1.3.1.9 | - | -
3-oxoacyl-[acyl-carrier-protein] synthase (n-C14:1) | cis-dodec-5-enoyl-[acyl-carrier protein] (n-C12:1) + proton + Malonyl-[acyl-carrier protein] => 3-oxo-cis-myristol-7-eoyl-[acyl-carrier protein] + acyl carrier protein + Carbon dioxide | cytoplasm | 2.3.1.41 | - | -
12-methyl-trans-tridec-2-enoyl-ACPNAD+ oxidoreductase (A-specific) | 12-methyl-trans-tridec-2-enoyl-ACP + proton + Nicotinamide adenine dinucleotide - reduced => 12-methyl-tridecanoyl-ACP + Nicotinamide adenine dinucleotide | cytoplasm | 1.3.1.9 | g.2018.peg.1610 | -
12-methyl-tridecanoyl-ACPmalonyl-[acyl-carrier-protein] C-acyltransferase (decarboxylating) | 12-methyl-tridecanoyl-ACP + proton + Malonyl-[acyl-carrier protein] => 14-methyl-3-oxo-pentadecanoyl-ACP + acyl carrier protein + Carbon dioxide | cytoplasm | 2.3.1.41 | g.2018.peg.1015 and g.2018.peg.1263 | -
14-methyl-3-oxo-pentadecanoyl-ACPNADP+ oxidoreductase | 14-methyl-3-oxo-pentadecanoyl-ACP + proton + Nicotinamide adenine dinucleotide phosphate - reduced <=> 14-methyl-3-hydroxy-pentadecanoyl-ACP + Nicotinamide adenine dinucleotide phosphate | cytoplasm | 1.1.1.100 | g.2018.peg.1367 or g.2018.peg.920 | -
enoyl-[acyl-carrier-protein] reductase (NADH) (n-C14:0) | proton + Nicotinamide adenine dinucleotide - reduced + trans-Tetradec-2-enoyl-[acyl-carrier protein] => Myristoyl-ACP (n-C14:0ACP) + Nicotinamide adenine dinucleotide | cytoplasm | 1.3.1.9 | g.2018.peg.1610 | -
3-oxoacyl-[acyl-carrier-protein] synthase (n-C16:0) | proton + Malonyl-[acyl-carrier protein] + Myristoyl-ACP (n-C14:0ACP) => 3-Oxohexadecanoyl-[acyl-carrier protein] + acyl carrier protein + Carbon dioxide | cytoplasm | 2.3.1.41 | g.2018.peg.1263 and g.2018.peg.1015 | -
3-oxoacyl-[acyl-carrier-protein] reductase (n-C16:0) | 3-Oxohexadecanoyl-[acyl-carrier protein] + proton + Nicotinamide adenine dinucleotide phosphate - reduced <=> R-3-hydroxypalmitoyl-[acyl-carrier protein] + Nicotinamide adenine dinucleotide phosphate | cytoplasm | 1.1.1.100 | g.2018.peg.920 or g.2018.peg.1367 | -
14-methyl-trans-pentadec-2-enoyl-ACPNAD+ oxidoreductase (A-specific) | 14-methyl-trans-pentadec-2-enoyl-ACP + proton + Nicotinamide adenine dinucleotide - reduced => 14-methyl-pentadecanoyl-ACP + Nicotinamide adenine dinucleotide | cytoplasm | 1.3.1.9 | g.2018.peg.1610 | -
enoyl-[acyl-carrier-protein] reductase (NADH) (n-C16:0) | proton + Nicotinamide adenine dinucleotide - reduced + trans-Hexadec-2-enoyl-[acyl-carrier protein] => Nicotinamide adenine dinucleotide + Palmitoyl-ACP (n-C16:0ACP) | cytoplasm | 1.3.1.9 | g.2018.peg.1610 | -
3-oxoacyl-[acyl-carrier-protein] synthase (n-C18:0) | proton + Malonyl-[acyl-carrier protein] + Palmitoyl-ACP (n-C16:0ACP) => 3-Oxooctadecanoyl-[acyl-carrier protein] + acyl carrier protein + Carbon dioxide | cytoplasm | 2.3.1.41 | g.2018.peg.1015 and g.2018.peg.1263 | -
3-oxoacyl-[acyl-carrier-protein] reductase (n-C18:0) | 3-Oxooctadecanoyl-[acyl-carrier protein] + proton + Nicotinamide adenine dinucleotide phosphate - reduced <=> (R)-3-Hydroxyoctadecanoyl-[acyl-carrier protein] + Nicotinamide adenine dinucleotide phosphate | cytoplasm | 1.1.1.100 | g.2018.peg.1367 or g.2018.peg.920 | -
enoyl-[acyl-carrier-protein] reductase (NADH) (n-C18:0) | proton + Nicotinamide adenine dinucleotide - reduced + trans-octadec-2-enoyl-[acyl-carrier protein] => Nicotinamide adenine dinucleotide + Octadecanoyl-ACP (n-C18:0ACP) | cytoplasm | 1.3.1.9 | g.2018.peg.1610 | -
enoyl-[acyl-carrier-protein] reductase (NADH) (n-C4:0) | But-2-enoyl-[acyl-carrier protein] + proton + Nicotinamide adenine dinucleotide - reduced => Butyryl-ACP (n-C4:0ACP) + Nicotinamide adenine dinucleotide | cytoplasm | 1.3.1.9 | g.2018.peg.1610 | -
3-oxoacyl-[acyl-carrier-protein] synthase (n-C6:0) | Butyryl-ACP (n-C4:0ACP) + proton + Malonyl-[acyl-carrier protein] => 3-Oxohexanoyl-[acyl-carrier protein] + acyl carrier protein + Carbon dioxide | cytoplasm | 2.3.1.41 | g.2018.peg.1263 and g.2018.peg.1015 | -
3-oxoacyl-[acyl-carrier-protein] reductase (n-C6:0) | 3-Oxohexanoyl-[acyl-carrier protein] + proton + Nicotinamide adenine dinucleotide phosphate - reduced <=> (R)-3-Hydroxyhexanoyl-[acyl-carrier protein] + Nicotinamide adenine dinucleotide phosphate | cytoplasm | 1.1.1.100 | g.2018.peg.1367 or g.2018.peg.920 | -
4-methyl-trans-pent-2-enoyl-ACPNAD+ oxidoreductase (A-specific) | 4-methyl-trans-pent-2-enoyl-ACP + proton + Nicotinamide adenine dinucleotide - reduced => 4-methyl-pentanoyl-ACP + Nicotinamide adenine dinucleotide | cytoplasm | 1.3.1.9 | g.2018.peg.1610 | -
4-methyl-pentanoyl-ACPmalonyl-[acyl-carrier-protein] C-acyltransferase (decarboxylating) | 4-methyl-pentanoyl-ACP + proton + Malonyl-[acyl-carrier protein] => 6-methyl-3-oxo-heptanoyl-ACP + acyl carrier protein + Carbon dioxide | cytoplasm | 2.3.1.41 | g.2018.peg.1263 and g.2018.peg.1015 | -
6-methyl-3-oxo-heptanoyl-ACPNADP+ oxidoreductase | 6-methyl-3-oxo-heptanoyl-ACP + proton + Nicotinamide adenine dinucleotide phosphate - reduced <=> 6-methyl-3-hydroxy-heptanoyl-ACP + Nicotinamide adenine dinucleotide phosphate | cytoplasm | 1.1.1.100 | g.2018.peg.920 or g.2018.peg.1367 | -
enoyl-[acyl-carrier-protein] reductase (NADH) (n-C6:0) | proton + Nicotinamide adenine dinucleotide - reduced + trans-Hex-2-enoyl-[acyl-carrier protein] => Hexanoyl-ACP (n-C6:0ACP) + Nicotinamide adenine dinucleotide | cytoplasm | 1.3.1.9 | g.2018.peg.1610 | -
3-oxoacyl-[acyl-carrier-protein] synthase (n-C8:0) | proton + Hexanoyl-ACP (n-C6:0ACP) + Malonyl-[acyl-carrier protein] => 3-Oxooctanoyl-[acyl-carrier protein] + acyl carrier protein + Carbon dioxide | cytoplasm | 2.3.1.41 | g.2018.peg.1015 and g.2018.peg.1263 | -
3-oxoacyl-[acyl-carrier-protein] reductase (n-C8:0) | 3-Oxooctanoyl-[acyl-carrier protein] + proton + Nicotinamide adenine dinucleotide phosphate - reduced <=> (R)-3-Hydroxyoctanoyl-[acyl-carrier protein] + Nicotinamide adenine dinucleotide phosphate | cytoplasm | 1.1.1.100 | g.2018.peg.1367 or g.2018.peg.920 | -
6-methyl-trans-hept-2-enoyl-ACPNAD+ oxidoreductase (A-specific) | 6-methyl-trans-hept-2-enoyl-ACP + proton + Nicotinamide adenine dinucleotide - reduced => 6-methyl-heptanoyl-ACP + Nicotinamide adenine dinucleotide | cytoplasm | 1.3.1.9 | g.2018.peg.1610 | -
6-methyl-heptanoyl-ACPmalonyl-[acyl-carrier-protein] C-acyltransferase (decarboxylating) | 6-methyl-heptanoyl-ACP + proton + Malonyl-[acyl-carrier protein] => 8-methyl-3-oxo-nonanoyl-ACP + acyl carrier protein + Carbon dioxide | cytoplasm | 2.3.1.41 | g.2018.peg.1015 and g.2018.peg.1263 | -
8-methyl-3-oxo-nonanoyl-ACPNADP+ oxidoreductase | 8-methyl-3-oxo-nonanoyl-ACP + proton + Nicotinamide adenine dinucleotide phosphate - reduced <=> 8-methyl-3-hydroxy-nonanoyl-ACP + Nicotinamide adenine dinucleotide phosphate | cytoplasm | 1.1.1.100 | g.2018.peg.1367 or g.2018.peg.920 | -
enoyl-[acyl-carrier-protein] reductase (NADH) (n-C8:0) | proton + Nicotinamide adenine dinucleotide - reduced + trans-Oct-2-enoyl-[acyl-carrier protein] => Nicotinamide adenine dinucleotide + Octanoyl-ACP (n-C8:0ACP) | cytoplasm | 1.3.1.9 | g.2018.peg.1610 | -
3-oxoacyl-[acyl-carrier-protein] synthase (n-C10:0) | proton + Malonyl-[acyl-carrier protein] + Octanoyl-ACP (n-C8:0ACP) => 3-Oxodecanoyl-[acyl-carrier protein] + acyl carrier protein + Carbon dioxide | cytoplasm | 2.3.1.41 | g.2018.peg.1263 and g.2018.peg.1015 | -
3-oxoacyl-[acyl-carrier-protein] reductase (n-C10:0) | 3-Oxodecanoyl-[acyl-carrier protein] + proton + Nicotinamide adenine dinucleotide phosphate - reduced <=> (R)-3-Hydroxydecanoyl-[acyl-carrier protein] + Nicotinamide adenine dinucleotide phosphate | cytoplasm | 1.1.1.100 | g.2018.peg.920 or g.2018.peg.1367 | -
8-methyl-trans-non-2-enoyl-ACPNAD+ oxidoreductase (A-specific) | 8-methyl-trans-non-2-enoyl-ACP + proton + Nicotinamide adenine dinucleotide - reduced => 8-methyl-nonanoyl-ACP + Nicotinamide adenine dinucleotide | cytoplasm | 1.3.1.9 | g.2018.peg.1610 | -
8-methyl-nonanoyl-ACPmalonyl-[acyl-carrier-protein] C-acyltransferase (decarboxylating) | 8-methyl-nonanoyl-ACP + proton + Malonyl-[acyl-carrier protein] => 10-methyl-3-oxo-undecanoyl-ACP + acyl carrier protein + Carbon dioxide | cytoplasm | 2.3.1.41 | g.2018.peg.1263 and g.2018.peg.1015 | -
10-methyl-3-oxo-undecanoyl-ACPNADP+ oxidoreductase | 10-methyl-3-oxo-undecanoyl-ACP + proton + Nicotinamide adenine dinucleotide phosphate - reduced <=> 10-methyl-3-hydroxy-undecanoyl-ACP + Nicotinamide adenine dinucleotide phosphate | cytoplasm | 1.1.1.100 | g.2018.peg.1367 or g.2018.peg.920 | -
3-hydroxyacyl-CoA dehydrogenase (acetoacetyl-CoA) | Acetoacetyl-CoA + proton + Nicotinamide adenine dinucleotide - reduced <=> (S)-3-hydroxybutanoyl-CoA(4-) + Nicotinamide adenine dinucleotide | cytoplasm | 1.1.1.35 | ((g.2018.peg.1490 or g.2018.peg.595 or g.2018.peg.893) and unknown gene) or g.2018.peg.893 or g.2018.peg.1490 or g.2018.peg.595 | -
3-hydroxyacyl-CoA dehydrogenase (3-oxohexanoyl-CoA) | 3-Oxohexanoyl-CoA + proton + Nicotinamide adenine dinucleotide - reduced <=> (S)-3-Hydroxyhexanoyl-CoA + Nicotinamide adenine dinucleotide | cytoplasm | 1.1.1.35 | ((g.2018.peg.893 or g.2018.peg.1490 or g.2018.peg.595) and unknown gene) or g.2018.peg.893 or g.2018.peg.1490 or g.2018.peg.595 | -
3-hydroxyacyl-CoA dehydrogenase (3-oxooctanoyl-CoA) | 3-Oxooctanoyl-CoA + proton + Nicotinamide adenine dinucleotide - reduced <=> (S)-3-Hydroxyoctanoyl-CoA + Nicotinamide adenine dinucleotide | cytoplasm | 1.1.1.35 | (unknown gene and (g.2018.peg.893 or g.2018.peg.1490 or g.2018.peg.595)) or g.2018.peg.893 or g.2018.peg.595 or g.2018.peg.1490 | -
3-hydroxyacyl-CoA dehydrogenase (3-oxodecanoyl-CoA) | 3-Oxodecanoyl-CoA + proton + Nicotinamide adenine dinucleotide - reduced <=> (S)-3-Hydroxydecanoyl-CoA + Nicotinamide adenine dinucleotide | cytoplasm | 1.1.1.35 | ((g.2018.peg.893 or g.2018.peg.595 or g.2018.peg.1490) and unknown gene) or g.2018.peg.1490 or g.2018.peg.595 or g.2018.peg.893 | -
3-hydroxyacyl-CoA dehydrogenase (3-oxododecanoyl-CoA) | 3-Oxododecanoyl-CoA + proton + Nicotinamide adenine dinucleotide - reduced <=> (S)-3-Hydroxydodecanoyl-CoA + Nicotinamide adenine dinucleotide | cytoplasm | 1.1.1.35 | ((g.2018.peg.1490 or g.2018.peg.595 or g.2018.peg.893) and unknown gene) or g.2018.peg.595 or g.2018.peg.1490 or g.2018.peg.893 | -
3-hydroxyacyl-CoA dehydrogenase (3-oxotetradecanoyl-CoA) | 3-Oxotetradecanoyl-CoA + proton + Nicotinamide adenine dinucleotide - reduced <=> (S)-3-Hydroxytetradecanoyl-CoA + Nicotinamide adenine dinucleotide | cytoplasm | 1.1.1.35 | (unknown gene and (g.2018.peg.893 or g.2018.peg.1490 or g.2018.peg.595)) or g.2018.peg.893 or g.2018.peg.1490 or g.2018.peg.595 | -
3-hydroxyacyl-CoA dehydrogenase (3-oxohexadecanoyl-CoA) | 3-oxopalmitoyl-CoA(4-) + proton + Nicotinamide adenine dinucleotide - reduced <=> (S)-3-Hydroxyhexadecanoyl-CoA + Nicotinamide adenine dinucleotide | cytoplasm | 1.1.1.35 | (unknown gene and (g.2018.peg.893 or g.2018.peg.1490 or g.2018.peg.595)) or g.2018.peg.1490 or g.2018.peg.595 or g.2018.peg.893 | -
3-hydroxyacyl-CoA dehydrogenase (2-Methylacetoacetyl-CoA) | (2S,3S)-3-hydroxy-2-methylbutanoyl-CoA(4-) + Nicotinamide adenine dinucleotide <=> 2-methylacetoacetyl-CoA(4-) + proton + Nicotinamide adenine dinucleotide - reduced | cytoplasm | 1.1.1.35 | ((g.2018.peg.1490 or g.2018.peg.595 or g.2018.peg.893) and unknown gene) or g.2018.peg.1490 or g.2018.peg.595 or g.2018.peg.893 | -
3-hydroxyadipyl-CoA dehydrogenase (NADH) | (3S)-3-Hydroxyadipyl-CoA + Nicotinamide adenine dinucleotide => proton + Nicotinamide adenine dinucleotide - reduced + 3-Oxoadipyl-CoA | cytoplasm | 1.1.1.35 | ((g.2018.peg.1490 or g.2018.peg.595 or g.2018.peg.893) and unknown gene) or g.2018.peg.595 or g.2018.peg.1490 or g.2018.peg.893 | -
beta-ketoacyl-ACP synthase | Acetyl-ACP + proton + Malonyl-[acyl-carrier protein] => acyl carrier protein + Acetoacetyl-ACP + Carbon dioxide | cytoplasm | 2.3.1.41 | g.2018.peg.1015 and g.2018.peg.1263 | -
3-oxoacyl-[acyl-carrier-protein] reductase (n-C4:0) | Acetoacetyl-ACP + proton + Nicotinamide adenine dinucleotide phosphate - reduced <=> (3R)-3-Hydroxyacyl-[acyl-carrier protein] + Nicotinamide adenine dinucleotide phosphate | cytoplasm | 1.1.1.100 | g.2018.peg.920 or g.2018.peg.1367 | -

Genes: g.2018.peg.920, g.2018.peg.1367, g.2018.peg.1263, g.2018.peg.1015, g.2018.peg.1610, g.2018.peg.1490, g.2018.peg.595, g.2018.peg.893

Subsystem: Fatty acid synthesis